One subsystem of Bacteroides coprophilus DSM 18228 (cgj-tang/MAMBO_MCMC_run), a genome-scale metabolic model of Phocaeicola coprophilus DSM 18228 = JCM 13818: 54 reactions and 27 genes.
The model file names no subsystems; reactions are grouped by the subsystem or pathway that their identifiers have in BiGG, VMH, KEGG or MetaCyc, so a group may be only a fragment of its pathway.

1. 3-oxoacyl-[acyl-carrier-protein] reductase (n-C4:0), EC 1.1.1.100
   Acetoacetyl-ACP + H+ + NADPH ⇌ (3R)-3-Hydroxyacyl-[acyl-carrier protein] + NADP+  (cytosol)
   Genes: 0000000.0.peg.2312

2. 3-hydroxyacyl-[acyl-carrier-protein] dehydratase (n-C4:0), EC 4.2.1.59
   (3R)-3-Hydroxyacyl-[acyl-carrier protein] → But-2-enoyl-[acyl-carrier protein] + H2O  (cytosol)
   Genes: 0000000.0.peg.2692

3. enoyl-[acyl-carrier-protein] reductase (NADH) (n-C4:0), EC 1.3.1.9
   But-2-enoyl-[acyl-carrier protein] + H+ + NADH → Butyryl-ACP (n-C4:0ACP) + NAD+  (cytosol)
   Genes: 0000000.0.peg.2965

4. 3-oxoacyl-[acyl-carrier-protein] synthase (n-C6:0), EC 2.3.1.41
   Butyryl-ACP (n-C4:0ACP) + H+ + Malonyl-[acyl-carrier protein] → 3-Oxohexanoyl-[acyl-carrier protein] + acyl carrier protein + CO2  (cytosol)
   Genes: 0000000.0.peg.1787 and 0000000.0.peg.2339 and 0000000.0.peg.2340

5. 3-oxoacyl-[acyl-carrier-protein] reductase (n-C6:0), EC 1.1.1.100
   3-Oxohexanoyl-[acyl-carrier protein] + H+ + NADPH ⇌ (R)-3-Hydroxyhexanoyl-[acyl-carrier protein] + NADP+  (cytosol)
   Genes: 0000000.0.peg.2312

6. 3-hydroxyacyl-[acyl-carrier-protein] dehydratase (n-C6:0), EC 4.2.1.59
   (R)-3-Hydroxyhexanoyl-[acyl-carrier protein] → H2O + trans-Hex-2-enoyl-[acyl-carrier protein]  (cytosol)
   Genes: 0000000.0.peg.2692

7. enoyl-[acyl-carrier-protein] reductase (NADH) (n-C6:0), EC 1.3.1.9
   H+ + NADH + trans-Hex-2-enoyl-[acyl-carrier protein] → Hexanoyl-ACP (n-C6:0ACP) + NAD+  (cytosol)
   Genes: 0000000.0.peg.2965

8. 3-oxoacyl-[acyl-carrier-protein] synthase (n-C8:0), EC 2.3.1.41
   H+ + Hexanoyl-ACP (n-C6:0ACP) + Malonyl-[acyl-carrier protein] → 3-Oxooctanoyl-[acyl-carrier protein] + acyl carrier protein + CO2  (cytosol)
   Genes: 0000000.0.peg.1787 and 0000000.0.peg.2339 and 0000000.0.peg.2340

9. 3-oxoacyl-[acyl-carrier-protein] reductase (n-C8:0), EC 1.1.1.100
   3-Oxooctanoyl-[acyl-carrier protein] + H+ + NADPH ⇌ (R)-3-Hydroxyoctanoyl-[acyl-carrier protein] + NADP+  (cytosol)
   Genes: 0000000.0.peg.2312

10. 3-hydroxyacyl-[acyl-carrier-protein] dehydratase (n-C8:0), EC 4.2.1.59
   (R)-3-Hydroxyoctanoyl-[acyl-carrier protein] → H2O + trans-Oct-2-enoyl-[acyl-carrier protein]  (cytosol)
   Genes: 0000000.0.peg.2692

11. enoyl-[acyl-carrier-protein] reductase (NADH) (n-C8:0), EC 1.3.1.9
   H+ + NADH + trans-Oct-2-enoyl-[acyl-carrier protein] → NAD+ + Octanoyl-ACP (n-C8:0ACP)  (cytosol)
   Genes: 0000000.0.peg.2965

12. 3-oxoacyl-[acyl-carrier-protein] synthase (n-C10:0), EC 2.3.1.41
   H+ + Malonyl-[acyl-carrier protein] + Octanoyl-ACP (n-C8:0ACP) → 3-Oxodecanoyl-[acyl-carrier protein] + acyl carrier protein + CO2  (cytosol)
   Genes: 0000000.0.peg.1787 and 0000000.0.peg.2339 and 0000000.0.peg.2340

13. 3-oxoacyl-[acyl-carrier-protein] reductase (n-C10:0), EC 1.1.1.100
   3-Oxodecanoyl-[acyl-carrier protein] + H+ + NADPH ⇌ (R)-3-Hydroxydecanoyl-[acyl-carrier protein] + NADP+  (cytosol)
   Genes: 0000000.0.peg.2312

14. 3-hydroxyacyl-[acyl-carrier-protein] dehydratase (n-C10:0), EC 4.2.1.59
   (R)-3-Hydroxydecanoyl-[acyl-carrier protein] → H2O + trans-Dec-2-enoyl-[acyl-carrier protein]  (cytosol)
   Genes: 0000000.0.peg.2692

15. enoyl-[acyl-carrier-protein] reductase (NADH) (n-C10:0), EC 1.3.1.9
   H+ + NADH + trans-Dec-2-enoyl-[acyl-carrier protein] → Decanoyl-ACP (n-C10:0ACP) + NAD+  (cytosol)
   Genes: 0000000.0.peg.2965

16. 3-oxoacyl-[acyl-carrier-protein] synthase (n-C12:0), EC 2.3.1.41
   Decanoyl-ACP (n-C10:0ACP) + H+ + Malonyl-[acyl-carrier protein] → 3-Oxododecanoyl-[acyl-carrier protein] + acyl carrier protein + CO2  (cytosol)
   Genes: 0000000.0.peg.1787 and 0000000.0.peg.2339 and 0000000.0.peg.2340

17. 3-oxoacyl-[acyl-carrier-protein] reductase (n-C12:0), EC 1.1.1.100
   3-Oxododecanoyl-[acyl-carrier protein] + H+ + NADPH ⇌ (R)-3-Hydroxydodecanoyl-[acyl-carrier protein] + NADP+  (cytosol)
   Genes: 0000000.0.peg.2312

18. 3-hydroxyacyl-[acyl-carrier-protein] dehydratase (n-C12:0), EC 4.2.1.59
   (R)-3-Hydroxydodecanoyl-[acyl-carrier protein] → H2O + trans-Dodec-2-enoyl-[acyl-carrier protein]  (cytosol)
   Genes: 0000000.0.peg.2692

19. enoyl-[acyl-carrier-protein] reductase (NADH) (n-C12:0), EC 1.3.1.9
   H+ + NADH + trans-Dodec-2-enoyl-[acyl-carrier protein] → Dodecanoyl-ACP (n-C12:0ACP) + NAD+  (cytosol)
   Genes: 0000000.0.peg.2965

20. 3-oxoacyl-[acyl-carrier-protein] synthase (n-C14:0), EC 2.3.1.41
   Dodecanoyl-ACP (n-C12:0ACP) + H+ + Malonyl-[acyl-carrier protein] → 3-Oxotetradecanoyl-[acyl-carrier protein] + acyl carrier protein + CO2  (cytosol)
   Genes: 0000000.0.peg.1787 and 0000000.0.peg.2339 and 0000000.0.peg.2340

21. 3-oxoacyl-[acyl-carrier-protein] reductase (n-C14:0), EC 1.1.1.100
   3-Oxotetradecanoyl-[acyl-carrier protein] + H+ + NADPH ⇌ (R)-3-Hydroxytetradecanoyl-[acyl-carrier protein] + NADP+  (cytosol)
   Genes: 0000000.0.peg.2312

22. 3-hydroxyacyl-[acyl-carrier-protein] dehydratase (n-C14:0), EC 4.2.1.59
   (R)-3-Hydroxytetradecanoyl-[acyl-carrier protein] → H2O + trans-Tetradec-2-enoyl-[acyl-carrier protein]  (cytosol)
   Genes: 0000000.0.peg.2692

23. enoyl-[acyl-carrier-protein] reductase (NADH) (n-C14:0), EC 1.3.1.9
   H+ + NADH + trans-Tetradec-2-enoyl-[acyl-carrier protein] → Myristoyl-ACP (n-C14:0ACP) + NAD+  (cytosol)
   Genes: 0000000.0.peg.2965

24. 3-oxoacyl-[acyl-carrier-protein] synthase (n-C16:0), EC 2.3.1.41
   H+ + Malonyl-[acyl-carrier protein] + Myristoyl-ACP (n-C14:0ACP) → 3-Oxohexadecanoyl-[acyl-carrier protein] + acyl carrier protein + CO2  (cytosol)
   Genes: 0000000.0.peg.1787 and 0000000.0.peg.2339 and 0000000.0.peg.2340

25. 3-oxoacyl-[acyl-carrier-protein] reductase (n-C16:0), EC 1.1.1.100
   3-Oxohexadecanoyl-[acyl-carrier protein] + H+ + NADPH ⇌ R-3-hydroxypalmitoyl-[acyl-carrier protein] + NADP+  (cytosol)
   Genes: 0000000.0.peg.2312

26. 3-hydroxyacyl-[acyl-carrier-protein] dehydratase (n-C16:0), EC 4.2.1.59
   R-3-hydroxypalmitoyl-[acyl-carrier protein] → H2O + trans-Hexadec-2-enoyl-[acyl-carrier protein]  (cytosol)
   Genes: 0000000.0.peg.2692

27. enoyl-[acyl-carrier-protein] reductase (NADH) (n-C16:0), EC 1.3.1.9
   H+ + NADH + trans-Hexadec-2-enoyl-[acyl-carrier protein] → NAD+ + Palmitoyl-ACP (n-C16:0ACP)  (cytosol)
   Genes: 0000000.0.peg.2965

28. 3-oxoacyl-[acyl-carrier-protein] synthase (n-C18:0), EC 2.3.1.41
   H+ + Malonyl-[acyl-carrier protein] + Palmitoyl-ACP (n-C16:0ACP) → 3-Oxooctadecanoyl-[acyl-carrier protein] + acyl carrier protein + CO2  (cytosol)
   Genes: 0000000.0.peg.1787 and 0000000.0.peg.2339 and 0000000.0.peg.2340

29. 3-oxoacyl-[acyl-carrier-protein] reductase (n-C18:0), EC 1.1.1.100
   3-Oxooctadecanoyl-[acyl-carrier protein] + H+ + NADPH ⇌ (R)-3-Hydroxyoctadecanoyl-[acyl-carrier protein] + NADP+  (cytosol)
   Genes: 0000000.0.peg.2312

30. 3-hydroxyacyl-[acyl-carrier-protein] dehydratase (n-C18:0), EC 4.2.1.59
   (R)-3-Hydroxyoctadecanoyl-[acyl-carrier protein] → H2O + trans-octadec-2-enoyl-[acyl-carrier protein]  (cytosol)
   Genes: 0000000.0.peg.2692

31. enoyl-[acyl-carrier-protein] reductase (NADH) (n-C18:0), EC 1.3.1.9
   H+ + NADH + trans-octadec-2-enoyl-[acyl-carrier protein] → NAD+ + Octadecanoyl-ACP (n-C18:0ACP)  (cytosol)
   Genes: 0000000.0.peg.2965

32. acyl-[acyl-carrier-protein] synthetase  (n-C18:0), EC 6.2.1.20
   acyl carrier protein + ATP + octadecanoate (n-C18:0) → AMP + Octadecanoyl-ACP (n-C18:0ACP) + Diphosphate  (cytosol)

33. acyl-[acyl-carrier-protein] synthetase  (n-C12:0), EC 6.2.1.20
   acyl carrier protein + ATP + laurate → AMP + Dodecanoyl-ACP (n-C12:0ACP) + Diphosphate  (cytosol)

34. glucosamine-1-phosphate N-acetyltransferase, EC 2.3.1.157
   Acetyl-CoA + D-Glucosamine 1-phosphate → N-Acetyl-D-glucosamine 1-phosphate + CoA + H+  (cytosol)

35. UDP-N-acetylglucosamine diphosphorylase, EC 2.7.7.23
   N-Acetyl-D-glucosamine 1-phosphate + H+ + UTP → Diphosphate + UDP-N-acetyl-alpha-D-glucosamine(2-)  (cytosol)

36. UDP-N-acetylglucosamine:undecaprenylphosphate N-acetylglucosamine -1-phosphate transferase, EC 2.7.8.33
   UDP-N-acetyl-alpha-D-glucosamine(2-) + Undecaprenyl phosphate → UMP + Undecaprenyl diphospho N-acetyl-glucosamine  (cytosol)
   Genes: 0000000.0.peg.1443

37. UDP-N-acetylglucosamine 2-epimerase, EC 5.1.3.14
   UDP-N-acetyl-alpha-D-glucosamine(2-) ⇌ UDP-N-acetyl-D-mannosamine  (cytosol)
   Genes: 0000000.0.peg.3044

38. UDP-N-acetylglucosamine-N-acetylmuramyl-(pentapeptide)pyrophosphoryl-undecaprenol N-acetylglucosamine transferase, EC 2.4.1.227
   UDP-N-acetyl-alpha-D-glucosamine(2-) + Undecaprenyl-diphospho-N-acetylmuramoyl-L-alanyl-D-glutamyl-meso-2,6-diaminopimeloyl-D-alanyl-D-alanine → H+ + Undecaprenyl-diphospho-N-acetylmuramoyl-(N-acetylglucosamine)-L-ala-D-glu-meso-2,6-diaminopimeloyl-D-ala-D-ala + UDP  (cytosol)
   Genes: 0000000.0.peg.1150

39. glucose-1-phosphate thymidylyltransferase, EC 2.7.7.24
   dTTP + D-Glucose 1-phosphate + H+ → dTDP-glucose(2-) + Diphosphate  (cytosol)
   Genes: 0000000.0.peg.317

40. dTDPglucose 4,6-dehydratase, EC 4.2.1.46
   dTDP-glucose(2-) → dTDP-4-dehydro-6-deoxy-alpha-D-glucose(2-) + H2O  (cytosol)
   Genes: 0000000.0.peg.1892

41. dTDP-4-dehydrorhamnose 3,5-epimerase, EC 5.1.3.13
   dTDP-4-dehydro-6-deoxy-alpha-D-glucose(2-) → dTDP-4-dehydro-6-deoxy-L-mannose(2-)  (cytosol)
   Genes: 0000000.0.peg.315

42. glutamine-fructose-6-phosphate transaminase, EC 2.6.1.16
   D-Fructose 6-phosphate + L-glutamine → D-Glucosamine 6-phosphate + L-glutamate(1-)  (cytosol)
   Genes: 547042.5.peg.2479

43. phosphoglucosamine mutase, EC 5.4.2.10
   D-Glucosamine 1-phosphate ⇌ D-Glucosamine 6-phosphate  (cytosol)
   Genes: 547042.5.peg.2847

44. glutamate racemase, EC 5.1.1.3
   D-Glutamate ⇌ L-glutamate(1-)  (cytosol)
   Genes: 547042.5.peg.2173

45. mannose-1-phosphate guanylyltransferase (GDP), EC 2.7.7.22
   GDP + H+ + D-Mannose 1-phosphate → GDP-alpha-D-mannose(2-) + phosphate  (cytosol)
   Genes: 0000000.0.peg.231 or 0000000.0.peg.600

46. myo-inositol 1-phosphatase, EC 3.1.3.25
   H2O + 1D-myo-inositol 1-phosphate(2-) → myo-inositol + phosphate  (cytosol)
   Genes: 0000000.0.peg.2208

47. UDP-N-acetylenolpyruvoylglucosamine reductase, EC 1.1.1.158
   H+ + NADPH + UDP-N-acetyl-3-O-(1-carboxyvinyl)-D-glucosamine → NADP+ + UDP-N-acetylmuramate  (cytosol)
   Genes: 0000000.0.peg.2540

48. UDP-N-acetylmuramoyl-L-alanine synthetase, EC 6.3.2.8
   L-alanine + ATP + UDP-N-acetylmuramate → ADP + H+ + phosphate + UDP-N-acetylmuramoyl-L-alanine  (cytosol)
   Genes: 0000000.0.peg.1149

49. UDP-N-acetylmuramoyl-L-alanyl-D-glutamate synthetase, EC 6.3.2.9
   ATP + D-Glutamate + UDP-N-acetylmuramoyl-L-alanine → ADP + H+ + phosphate + UDP-N-acetylmuramoyl-L-alanyl-D-glutamate  (cytosol)
   Genes: 0000000.0.peg.1152

50. UDP-N-acetylmuramoyl-L-alanyl-D-glutamyl-meso-2,6-diaminopimelate synthetase, EC 6.3.2.13
   meso-2,6-Diaminoheptanedioate + ATP + UDP-N-acetylmuramoyl-L-alanyl-D-glutamate → ADP + H+ + phosphate + UDP-N-acetylmuramoyl-L-alanyl-D-gamma-glutamyl-meso-2,6-diaminopimelate  (cytosol)
   Genes: 0000000.0.peg.1154

51. UDP-N-acetylmuramoyl-L-alanyl-D-glutamyl-meso-2,6-diaminopimeloyl-D-alanyl-D-alanine synthetase, EC 6.3.2.15
   D-Alanyl-D-alanine + ATP + UDP-N-acetylmuramoyl-L-alanyl-D-gamma-glutamyl-meso-2,6-diaminopimelate → ADP + H+ + phosphate + UDP-N-acetylmuramoyl-L-alanyl-D-glutamyl-meso-2,6-diaminopimeloyl-D-alanyl-D-alanine  (cytosol)
   Genes: 0000000.0.peg.1965 or 0000000.0.peg.266

52. phospho-N-acetylmuramoyl-pentapeptide-transferase (meso-2,6-diaminopimelate), EC 2.7.8.13
   Undecaprenyl phosphate + UDP-N-acetylmuramoyl-L-alanyl-D-glutamyl-meso-2,6-diaminopimeloyl-D-alanyl-D-alanine → Undecaprenyl-diphospho-N-acetylmuramoyl-L-alanyl-D-glutamyl-meso-2,6-diaminopimeloyl-D-alanyl-D-alanine + UMP  (cytosol)
   Genes: 0000000.0.peg.1153

53. undecaprenyl-diphosphatase, EC 3.6.1.27
   H2O + Undecaprenyl diphosphate → H+ + phosphate + Undecaprenyl phosphate  (cytosol)
   Genes: 0000000.0.peg.291

54. UDPgalactopyranose mutase, EC 5.4.99.9
   UDP-D-galactose(2-) → UDP-D-galacto-1,4-furanose  (cytosol)
   Genes: 0000000.0.peg.366

Genes: 0000000.0.peg.2692, 0000000.0.peg.2312, 0000000.0.peg.1787, 0000000.0.peg.2339, 0000000.0.peg.2340, 0000000.0.peg.1443, 0000000.0.peg.2965, 0000000.0.peg.317, 547042.5.peg.2479, 547042.5.peg.2173, 0000000.0.peg.231, 0000000.0.peg.600, 0000000.0.peg.2208, 0000000.0.peg.1153, 547042.5.peg.2847, 0000000.0.peg.315, 0000000.0.peg.1892, 0000000.0.peg.1154, 0000000.0.peg.3044, 0000000.0.peg.1150, 0000000.0.peg.1152, 0000000.0.peg.1149, 0000000.0.peg.2540, 0000000.0.peg.291, 0000000.0.peg.366, 0000000.0.peg.1965, 0000000.0.peg.266

Subsystem: Cell Envelope Biosynthesis